One subsystem of Enterobacter-Hormaechei (paromita98/RECONSTRUCTION-OF-GENOME-SCALE-METABOLIC-MODEL), a genome-scale metabolic model of Enterobacter hormaechei: 5 reactions and 3 genes.

reaction | equation | compartment | EC | gene rule | PMID
S-Adenosyl-L-methionine:L-homocysteine S-methyltransferase | S-Adenosyl-L-methionine + Homocysteine -> H+ + L-Methionine + S-Adenosyl-homocysteine | cytosol | 2.1.1.10 | NZ_CP035385_1_949855_950760 | -
5-Methyltetrahydrofolate:L-homocysteine S-methyltransferase | Homocysteine + 5-Methyltetrahydrofolate -> L-Methionine + Tetrahydrofolate | cytosol | 2.1.1.13 | NZ_CP035385_1_287773_291315 | -
Trimethylaminoacetate:L-homosysteine S-methyltransferase | Homocysteine + BET -> L-Methionine + Dimethylglycine | cytosol | 2.1.1.5 | - | -
S-methylmethionine homocysteine transmethylase | S-Methyl-L-methionine + Homocysteine -> H+ + 2 L-Methionine | cytosol | 2.1.1.10 | NZ_CP035385_1_949855_950760 | -
5-methyltetrahydropteroyltri-L-glutamate:L-selenohomocysteine Se-methyltransferase | 5-Methyltetrahydropteroyltri-L-glutamate + Selenohomocysteine <-> Tetrahydropteroyltri-L-glutamate + Selenomethionine | cytosol | 2.1.1.14 | NZ_CP035385_1_204915_207173 or NZ_CP035385_1_287773_291315 | -

Genes: NZ_CP035385_1_949855_950760, NZ_CP035385_1_287773_291315, NZ_CP035385_1_204915_207173

Subsystem: L-methionine salvage from L-homocysteine